Nicotinate and nicotinamide metabolism in Bacteroides sp. D2
Subsystem of . (ModelSEED/MicrobiomeNotebooks), a genome-scale metabolic model of Bacteroides sp. D2. It holds 16 reactions and 16 genes.
The model file names no subsystems; reactions are grouped by the subsystem or pathway that their identifiers have in BiGG, VMH, KEGG or MetaCyc, so a group may be only a fragment of its pathway.

reaction | equation | compartment | EC | gene rule | PMID
rxn00076_c0: NAD+ phosphohydrolase | H2O + NAD → AMP + 2 H+ + Nicotinamide ribonucleotide | cytosol | 3.6.1.22, 3.6.1.9 | KJGNCK_24130 | -
rxn01670_c0: Nicotinamide ribonucleotide phosphohydrolase | H2O + Nicotinamide ribonucleotide → Phosphate + N-Ribosylnicotinamide | cytosol | 3.1.3.5 | KJGNCK_09040 or KJGNCK_09045 or KJGNCK_16105 or KJGNCK_10455 | -
rxn01646_c0: N-Ribosylnicotinamide:orthophosphate ribosyltransferase | Phosphate + N-Ribosylnicotinamide ⇌ H+ + Nicotinamide + Ribose 1-phosphate | cytosol | 2.4.2.1 | KJGNCK_09290 or KJGNCK_12870 | -
rxn01647_c0: Nicotinate D-ribonucleoside:orthophosphate ribosyltransferase | Phosphate + Nicotinate D-ribonucleoside ⇌ H+ + Niacin + Ribose 1-phosphate | cytosol | 2.4.2.1 | KJGNCK_09290 or KJGNCK_12870 | -
rxn08981_c0: nicotinic acid mononucleotide pyrophosphorylase | H2O + ATP + PRPP + Niacin → ADP + Phosphate + PPi + H+ + Nicotinate ribonucleotide | cytosol | 2.4.2.11, 6.3.4.21 | KJGNCK_25720 | -
rxn02400_c0: Nicotinate D-ribonucleotide phosphohydrolase | H2O + Nicotinate ribonucleotide → Phosphate + Nicotinate D-ribonucleoside | cytosol | 3.1.3.5 | KJGNCK_09040 or KJGNCK_09045 or KJGNCK_16105 or KJGNCK_10455 or KJGNCK_21960 | -
rxn01669_c0: Nicotinamide-D-ribonucleotide amidohydrolase | H2O + Nicotinamide ribonucleotide ⇌ NH3 + Nicotinate ribonucleotide | cytosol | 3.5.1.42 | KJGNCK_18570 | -
rxn02155_c0: ATP:nicotinamide-nucleotide adenylyltransferase | ATP + Nicotinate ribonucleotide ⇌ PPi + Deamido-NAD | cytosol | 2.7.7.1, 2.7.7.18 | KJGNCK_25865 | -
rxn00190_c0: Deamido-NAD+:L-glutamine amido-ligase (AMP-forming) | H2O + ATP + L-Glutamine + Deamido-NAD → NAD + PPi + AMP + L-Glutamate + 2 H+ | cytosol | 6.3.5.1 | KJGNCK_14635 | -
rxn00138_c0: deamido-NAD+:ammonia ligase (AMP-forming) | ATP + NH3 + Deamido-NAD → NAD + PPi + AMP + 2 H+ | cytosol | 6.3.1.5, 6.3.5.1 | KJGNCK_14635 | -
rxn01265_c0: Nicotinate D-ribonucleotide:diphosphate phosphoribosyltransferase | PPi + Nicotinate ribonucleotide ⇌ PRPP + Niacin | cytosol | 2.4.2.11 | KJGNCK_25720 | -
rxn02402_c0: Nicotinate-nucleotide:pyrophosphate phosphoribosyltransferase (carboxylating) | H+ + PRPP + Quinolinate → CO2 + PPi + Nicotinate ribonucleotide | cytosol | 2.4.2.19 | KJGNCK_24220 | -
rxn00105_c0: ATP:nicotinamide-nucleotide adenylyltransferase | ATP + Nicotinamide ribonucleotide → NAD + PPi | cytosol | 2.7.7.1, 2.7.7.18 | KJGNCK_25865 | -
rxn00077_c0: ATP:NAD+ 2'-phosphotransferase | ATP + NAD ⇌ NADP + ADP + H+ | cytosol | 2.7.1.23 | KJGNCK_09935 | -
rxn00338_c0: L-aspartate:oxygen oxidoreductase | O2 + L-Aspartate → H2O2 + H+ + Iminoaspartate | cytosol | 1.4.3.16 | KJGNCK_04975 | -
rxn02988_c0: glycerone phosphate:iminosuccinate alkyltransferase (cyclizing) | Glycerone-phosphate + Iminoaspartate → 2 H2O + Phosphate + Quinolinate | cytosol | 2.5.1.72 | KJGNCK_05170 | -